Fatty acid elongation in Sulfolobus islandicus LAL14/1
Subsystem of Path2Models BMID000000142556, a genome-scale metabolic model of Sulfolobus islandicus LAL14/1. It holds 2 reactions and 7 genes.
The model assigns no subsystems; reactions are grouped by the KEGG pathway of their KEGG reaction, so a group may be only a fragment of its pathway. Arrows are two-way because the pipeline did not curate directions.

1. butanoyl-CoA:acetyl-CoA C-butanoyltransferase (MNXR343_i), EC 2.3.1.155, 2.3.1.16, 2.3.1.9
   CoA + 3-oxohexanoyl-CoA <=> acetyl-CoA(4-) + butanoyl-CoA  (intracellular)
   Genes: SIL_RS00820 or SIL_RS01390 or SIL_RS03755 or SIL_RS03760 or SIL_RS11510 or SIL_RS12695

2. Palmitoyl-CoA hydrolase (MNXR1988_i), EC 3.1.2.2, 3.1.2.22
   H2O + palmitoyl-CoA <=> H(+) + palmitate + CoA  (intracellular)
   Genes: SIL_RS10810